AGORA2 Escherichia coli PA22: NAD metabolism
Organism: Escherichia coli PA22
18 reactions and 16 genes.

1. L-aspartate oxidase, EC 1.4.3.16
   L-aspartate + H2O + O2 => Hydrogen peroxide + Ammonium + Oxaloacetate  (cytosol)
   Genes: ECPA22_RS08845
   MetaNetX MNXR81763

2. L-aspartate oxidase, EC 1.4.3.16
   L-aspartate + Fumarate => H+ + Iminoaspartate + Succinate  (cytosol)

3. quinolinate synthase, EC 4.1.99.-
   Dihydroxyacetone phosphate + Iminoaspartate => 2 H2O + phosphate + quinolinate(2-)  (cytosol)
   Genes: 1005497.3.3116.peg
   MetaNetX MNXR84092

4. Nicotinate-Nucleotide Diphosphorylase (Carboxylating), EC 2.4.2.19
   2 H+ + 5-Phospho-alpha-D-ribose 1-diphosphate + quinolinate(2-) => CO2 + Nicotinate D-ribonucleotide + Diphosphate  (cytosol)
   Genes: 1005497.3.302.peg
   Rhea 12736; KEGG R03348; MetaNetX MNXR101980

5. Nicotinate-Nucleotide Adenylyltransferase, EC 2.7.7.1, 2.7.7.18
   ATP + H+ + Nicotinate D-ribonucleotide => Deamino-NAD+ + Diphosphate  (cytosol)
   Genes: 1005497.3.909.peg
   Rhea 22863; KEGG R03005; MetaNetX MNXR101978

6. NAD synthase (nh3), EC 6.3.1.5, 6.3.5.1
   ATP + Deamino-NAD+ + Ammonium => AMP + H+ + NAD+ + Diphosphate  (cytosol)
   Genes: 1005497.3.2472.peg
   Rhea 21191; KEGG R00189; MetaNetX MNXR101897

7. Nicotinate-nucleotide dimethylbenzimidazole phosphoribosyltransferase, EC 2.4.2.21
   5,6-Dimethylbenzimidazole + Nicotinate D-ribonucleotide => N1-(5-Phospho-alpha-D-ribosyl)-5,6-dimethylbenzimidazole + H+ + Nicotinate  (cytosol)
   Genes: ECPA22_RS12670
   MetaNetX MNXR3837

8. NAPRTase, EC 2.4.2.11
   H+ + Nicotinate + 5-Phospho-alpha-D-ribose 1-diphosphate => Nicotinate D-ribonucleotide + Diphosphate  (cytosol)
   Genes: ECPA22_RS19770
   MetaNetX MNXR101910

9. Nicotinate D-Ribonucleotide Phosphohydrolase, EC 3.1.3.-, 3.1.3.5
   H2O + Nicotinate D-ribonucleotide => Nicotinate D-ribonucleoside + phosphate  (cytosol)
   Genes: ECPA22_RS21625
   Rhea 30938; KEGG R03346; MetaNetX MNXR102027

10. nucleotide phosphatase, EC 2.4.2.1
   H+ + Nicotinate + alpha-D-Ribose 1-phosphate <=> Nicotinate D-ribonucleoside + phosphate  (cytosol)
   Genes: ECPA22_RS24280
   MetaNetX MNXR3856

11. L-aspartate oxidase, EC 1.4.3.16
   L-aspartate + O2 => Hydrogen peroxide + H+ + Iminoaspartate  (cytosol)
   Genes: 1005497.3.3681.peg
   MetaNetX MNXR81767

12. NAD Kinase, EC 2.7.1.23
   ATP + NAD+ => ADP + H+ + NADP+  (cytosol)
   Genes: ECPA22_RS08665
   Rhea 18632; KEGG R00104; MetaNetX MNXR101882

13. NAD kinase (dTTP), EC 2.7.1.23
   dTTP + NAD+ => dTDP + H+ + NADP+  (cytosol)
   Genes: ECPA22_RS08665
   MetaNetX MNXR94325

14. nicotinamide-nucleotide adenylyltransferase, EC 2.7.7.1, 2.7.7.18
   ATP + H+ + NMN => NAD+ + Diphosphate  (cytosol)
   Genes: ECPA22_RS24255
   Rhea 21363; KEGG R00137; MetaNetX MNXR95841

15. NMN phosphatase, EC 3.1.3.2
   ADP + H+ + NMN => ATP + N-Ribosylnicotinamide  (cytosol)
   Genes: ECPA22_RS24255
   MetaNetX MNXR4644

16. Purine-Nucleoside Phosphorylase, EC 2.4.2.-, 2.4.2.1
   phosphate + N-Ribosylnicotinamide <=> H+ + Nicotinamide + alpha-D-Ribose 1-phosphate  (cytosol)
   Genes: ECPA22_RS24280
   KEGG R02294; MetaNetX MNXR103048

17. nicotinamidase, EC 3.5.1.19
   H2O + Nicotinamide => Nicotinate + Ammonium  (cytosol)
   Genes: ECPA22_RS14075
   MetaNetX MNXR83458

18. NAD(P) transhydrogenase (B-specific), EC 1.6.1.1
   NAD+ + NADPH <=> NADH + NADP+  (cytosol)
   Genes: ECPA22_RS02310 or ECPA22_RS14890 or ECPA22_RS14895
   MetaNetX MNXR3771

Genes: ECPA22_RS08845, 1005497.3.3681.peg, ECPA22_RS08665, 1005497.3.2472.peg, ECPA22_RS19770, ECPA22_RS24255, ECPA22_RS14075, 1005497.3.909.peg, ECPA22_RS12670, 1005497.3.302.peg, ECPA22_RS24280, ECPA22_RS21625, 1005497.3.3116.peg, ECPA22_RS02310, ECPA22_RS14890, ECPA22_RS14895